AGORA2 Prevotella intermedia ATCC 25611: Alanine and aspartate metabolism
Organism: Prevotella intermedia ATCC 25611
4 reactions and 4 genes.
Reactions are grouped by the subsystem they have in other AGORA2 strains.

1. Alanine Racemase, EC 5.1.1.1
   L-alanine <-> D-alanine  (cytoplasm)
   Genes: g.207239.CDS.4

2. D-alanine--D-alanine ligase (EC 6.3.2.4)
   2 D-alanine + ATP -> ADP + D-Alanyl-D-alanine + H+ + phosphate  (cytoplasm)

3. L-Asparagine Amidohydrolase / Cyanoamino Acid Metabolism / Nitrogen Metabolism Ec:3.5.1.1 Ec:3.5.1.38
   L-asparagine + H2O -> L-aspartate + Ammonium  (cytoplasm)
   Genes: g.207239.CDS.927 or g.207239.CDS.1305

4. L-aspartase, EC 4.3.1.1
   L-aspartate -> Fumarate + Ammonium  (cytoplasm)
   Genes: g.207239.CDS.1517